One subsystem of Salmonella_KBase_DEMETER (hzauzqy/Exogenous-Nutrients), a genome-scale metabolic model of an organism or community that the file does not name: 19 reactions and 21 genes.

- (R)-2,3-Dihydroxy-3-methylbutanoate → 3-methyl-2-oxobutanoate + H2O in the cytosol. dihydroxy-acid dehydratase (2,3-dihydroxy-3-methylbutanoate) (EC 4.2.1.9), encoded by Salmonella_bongori_N268_08.fna_assembly.RAST.CDS.4002.
- 3-Carboxy-3-hydroxy-4-methylpentanoate + CoA + H+ ⇌ 3-methyl-2-oxobutanoate + Acetyl-CoA + H2O in the cytosol. 3-methyl-2-oxobutanoate synthase, encoded by Salmonella_bongori_N268_08.fna_assembly.RAST.CDS.108.
- 2-Oxoglutarate + L-valine ⇌ 3-methyl-2-oxobutanoate + L-glutamate in the cytosol. Valine Transaminase (EC 2.6.1.42, 2.6.1.6), encoded by Salmonella_bongori_N268_08.fna_assembly.RAST.CDS.4001.
- Pyruvate + L-valine ⇌ 3-methyl-2-oxobutanoate + L-alanine in the cytosol. Valine-pyruvate aminotransferase, reversible (EC 2.6.1.66), encoded by Salmonella_bongori_N268_08.fna_assembly.RAST.CDS.3782.
- 2-Oxoglutarate + L-isoleucine ⇌ 3-methyl-2-oxopentanoate + L-glutamate in the cytosol. Isoleucine Transaminase (EC 2.6.1.42), encoded by Salmonella_bongori_N268_08.fna_assembly.RAST.CDS.4001.
- 2-Oxoglutarate + L-leucine ⇌ 4-methyl-2-oxopentanoate + L-glutamate in the cytosol. Leucine Transaminase (EC 2.6.1.42, 2.6.1.6, 2.6.1.67), encoded by Salmonella_bongori_N268_08.fna_assembly.RAST.CDS.4001.
- (R)-2,3-Dihydroxy-3-methylpentanoate → 3-methyl-2-oxopentanoate + H2O in the cytosol. Dihydroxy-acid dehydratase (2,3-dihydroxy-3-methylpentanoate) (EC 4.2.1.9), encoded by Salmonella_bongori_N268_08.fna_assembly.RAST.CDS.4002.
- 3-hydroxy-2-methylpropanoate + NAD+ → 2-methyl-3-oxopropanoate + H+ + NADH in the cytosol. 3 hydroxyisobutyrate dehydrogenase, encoded by Salmonella_bongori_N268_08.fna_assembly.RAST.CDS.4074 or Salmonella_bongori_N268_08.fna_assembly.RAST.CDS.2533.
- D-erythro-3-Methylmalate + NAD+ → 2-Oxobutanoate + CO2 + NADH in the cytosol. (2R,3S)-3-methylmalate:NAD+ oxidoreductase, encoded by Salmonella_bongori_N268_08.fna_assembly.RAST.CDS.107.
- 2-Oxobutanoate + Hydroxy ethyl Thiamin diphosphate ⇌ (S)-2-Aceto-2-hydroxybutanoate + Thiamine diphosphate in the cytosol. (S)-2-Aceto-2-hydroxybutanoate pyruvate-lyase (carboxylating), encoded by (Salmonella_bongori_N268_08.fna_assembly.RAST.CDS.3999 or Salmonella_bongori_N268_08.fna_assembly.RAST.CDS.3902 or Salmonella_bongori_N268_08.fna_assembly.RAST.CDS.112) and (Salmonella_bongori_N268_08.fna_assembly.RAST.CDS.4000 or Salmonella_bongori_N268_08.fna_assembly.RAST.CDS.113 or Salmonella_bongori_N268_08.fna_assembly.RAST.CDS.3901).
- H+ + Pyruvate + Thiamine diphosphate → CO2 + Hydroxy ethyl Thiamin diphosphate in the cytosol. pyruvatethiamin diphosphate acetaldehydetransferase, encoded by ((Salmonella_bongori_N268_08.fna_assembly.RAST.CDS.112 or Salmonella_bongori_N268_08.fna_assembly.RAST.CDS.3902 or Salmonella_bongori_N268_08.fna_assembly.RAST.CDS.3999) and (Salmonella_bongori_N268_08.fna_assembly.RAST.CDS.4000 or Salmonella_bongori_N268_08.fna_assembly.RAST.CDS.113 or Salmonella_bongori_N268_08.fna_assembly.RAST.CDS.3901)) or Salmonella_bongori_N268_08.fna_assembly.RAST.CDS.2582 or Salmonella_bongori_N268_08.fna_assembly.RAST.CDS.156.
- S-Acetyldihydrolipoamide + Thiamine diphosphate → Hydroxy ethyl Thiamin diphosphate + lipoamide in the cytosol. Lipoamide synthase, encoded by Salmonella_bongori_N268_08.fna_assembly.RAST.CDS.156.
- 3-Carboxy-2-hydroxy-4-methylpentanoate + NAD+ ⇌ 3-Carboxy-4-methyl-2-oxopentanoate + H+ + NADH in the cytosol. 3-isopropylmalate dehydrogenase (EC 1.1.1.85), encoded by Salmonella_bongori_N268_08.fna_assembly.RAST.CDS.107.
- 3-Carboxy-2-hydroxy-4-methylpentanoate ⇌ 2-Isopropylmaleate + H2O in the cytosol. 3-isopropylmalate dehydratase (EC 4.2.1.33), encoded by Salmonella_bongori_N268_08.fna_assembly.RAST.CDS.105 or (Salmonella_bongori_N268_08.fna_assembly.RAST.CDS.106 and Salmonella_bongori_N268_08.fna_assembly.RAST.CDS.105) or Salmonella_bongori_N268_08.fna_assembly.RAST.CDS.106.
- 2-Isopropylmaleate + H2O ⇌ 3-Carboxy-3-hydroxy-4-methylpentanoate in the cytosol. 2-isopropylmalate hydratase (EC 4.2.1.33), encoded by Salmonella_bongori_N268_08.fna_assembly.RAST.CDS.105 or (Salmonella_bongori_N268_08.fna_assembly.RAST.CDS.106 and Salmonella_bongori_N268_08.fna_assembly.RAST.CDS.105) or Salmonella_bongori_N268_08.fna_assembly.RAST.CDS.106.
- (R)-2,3-Dihydroxy-3-methylbutanoate + NADP+ ⇌ (S)-2-Acetolactate + H+ + NADPH in the cytosol. ketol-acid reductoisomerase (2,3-dihydroxy-3-methylbutanoate) (EC 1.1.1.383, 1.1.1.86), encoded by Salmonella_bongori_N268_08.fna_assembly.RAST.CDS.4005.
- (R)-2,3-Dihydroxy-3-methylbutanoate + NADP+ ⇌ 2-Oxo-3-hydroxyisovalerate + H+ + NADPH in the cytosol. ketol-acid reductoisomerase (2,3-dihydroxy-3-methylbutanoate), encoded by Salmonella_bongori_N268_08.fna_assembly.RAST.CDS.4005.
- 2-methylacetoacetyl-CoA(4-) + CoA → Acetyl-CoA + Propanoyl-CoA in the cytosol. 2-Methylacetyl-CoA thiolase (EC 2.3.1.16, 2.3.1.9), encoded by Salmonella_bongori_N268_08.fna_assembly.RAST.CDS.2534 or Salmonella_bongori_N268_08.fna_assembly.RAST.CDS.4073.
- H+ + (S)-methylmalonyl-CoA(5-) → CO2 + Propanoyl-CoA in the cytosol. Methylmalonyl Coenzyme A Decarboxylase (EC 4.1.1.41, 4.1.1.9), encoded by Salmonella_bongori_N268_08.fna_assembly.RAST.CDS.3118.

Subsystem: Valine, leucine, and isoleucine metabolism